Thermotoga maritima MSB8 (gregmedlock/community_modeling): Glucan Metabolism
Organism: Thermotoga maritima MSB8
5 reactions and 6 genes.

1. Glucan hydrolysis by beta-1,4- and beta-1,3 glucosidase
   Beta-1,3/1,4-glucan (Barley, n=4, Glc beta1->3,4 Glc) + 3 H2O => 4 D-Glucose  (cytosol)
   Genes: TM0025 or TM0076 or TM0024 or TM1524

2. Glucan hydrolysis by beta-1,4- and beta-1,3 glucosidase
   Beta-1,3/1,4-glucan (Barley, n=6, Glc beta1->3,4 Glc) + 5 H2O => 6 D-Glucose  (cytosol)
   Genes: TM0025 or TM0076 or TM1524 or TM0024

3. Glucan hydrolysis by beta-1,4- and beta-1,3 glucosidase
   Beta-1,3/1,4-glucan (Barley, n=1500, Glc beta1->3,4 Glc) + 249 H2O => 250 Beta-1,3/1,4-glucan (Barley, n=6, Glc beta1->3,4 Glc)  (extracellular space)
   Genes: TM0305 or TM1525

4. Glucan hydrolysis by beta-1,4- and beta-1,3 glucosidase
   Beta-1,3/1,4-glucan (Barley, n=1500, Glc beta1->3,4 Glc) + 309 H2O => 180 Beta-1,3/1,4-glucan (Barley, n=4, Glc beta1->3,4 Glc) + 130 Beta-1,3/1,4-glucan (Barley, n=6, Glc beta1->3,4 Glc)  (extracellular space)
   Genes: TM1525 or TM0305

5. Glucan hydrolysis by beta-1,4- and beta-1,3 glucosidase
   Beta-1,3/1,4-glucan (Barley, n=1500, Glc beta1->3,4 Glc) + 374 H2O => 375 Beta-1,3/1,4-glucan (Barley, n=4, Glc beta1->3,4 Glc)  (extracellular space)
   Genes: TM0305 or TM1525